Vitamin B2 metabolism in Serratia liquefaciens ATCC 27592
Subsystem of AGORA2 Serratia liquefaciens ATCC 27592, a genome-scale metabolic model of Serratia liquefaciens ATCC 27592, version 2.01. It holds 13 reactions and 14 genes.

reaction | equation | compartment | EC | gene rule | PMID
DB4PS: 3,4-Dihydroxy-2-butanone-4-phosphate synthase | D-ribulose 5-phosphate(2-) → 3,4-dihydroxy-2-butanone 4-phosphate + Formate + H+ | cytosol | 4.1.99.12 | g.210587.CDS.2438 and g.210587.CDS.4754 | -
RBFSa: riboflavin synthase | 4-(1-D-Ribitylamino)-5-aminouracil + 3,4-dihydroxy-2-butanone 4-phosphate → 6,7-Dimethyl-8-(1-D-ribityl)lumazine + 2 H2O + phosphate | cytosol | 2.5.1.9 | g.210587.CDS.1115 | -
RBFSb: riboflavin synthase | 2 6,7-Dimethyl-8-(1-D-ribityl)lumazine → 4-(1-D-Ribitylamino)-5-aminouracil + Riboflavin | cytosol | 2.5.1.9 | g.210587.CDS.2834 | -
RBFK: Riboflavin Kinase | ATP + Riboflavin → ADP + FMN + H+ | cytosol | 2.7.1.26 | g.210587.CDS.96 and g.210587.CDS.96 | -
FMNAT: FMN Adenylyltransferase | ATP + FMN + H+ → FAD + Diphosphate | cytosol | 2.7.7.2 | g.210587.CDS.96 and g.210587.CDS.96 | -
FMNRx: FMN reductase | FMN + H+ + NADH → Reduced FMN + NAD+ | cytosol | 1.5.1.29 | g.210587.CDS.893 | -
FERO: Ferroxidase | 4 Fe2+ + 4 H+ + O2 → 4 Fe3+ + 2 H2O | cytosol | 1.16.3.1 | g.210587.CDS.1321 or g.210587.CDS.2745 | -
GTPCII: GTP cyclohydrolase II | GTP + 3 H2O → 2,5-Diamino-6-hydroxy-4-(5-phosphoribosylamino)-pyrimidine + Formate + 2 H+ + Diphosphate | cytosol | 3.5.4.25 | g.210587.CDS.2438 | -
DHPPDA: diaminohydroxyphosphoribosylaminopyrimidine deaminase | 2,5-Diamino-6-hydroxy-4-(5-phosphoribosylamino)-pyrimidine + H2O + H+ → 5-Amino-6-(5-phosphoribosylamino)uracil + Ammonium | cytosol | 3.5.4.26 | (g.210587.CDS.1273 and g.210587.CDS.1273) or g.210587.CDS.2758 | -
APRAUR: 5-amino-6-(5-phosphoribosylamino)uracil reductase | 5-Amino-6-(5-phosphoribosylamino)uracil + H+ + NADPH → 5-Amino-6-(5-phosphoribitylamino)uracil + NADP+ | cytosol | 1.1.1.193 | g.210587.CDS.1273 or g.210587.CDS.1273 | -
PMDPHT: pyrimidine phosphatase | 5-Amino-6-(5-phosphoribitylamino)uracil + H2O → 4-(1-D-Ribitylamino)-5-aminouracil + phosphate | cytosol | 3.1.3.- | - | -
GTPDPK: GTP diphosphokinase | ATP + GTP → AMP + Guanosine 3-diphosphate 5-triphosphate + H+ | cytosol | 2.7.6.5 | g.210587.CDS.538 or g.210587.CDS.4177 | -
NTD5_a: 5-Nucleotidase (dTMP) | H2O + NMN → phosphate + N-Ribosylnicotinamide | cytosol | 3.1.3.35, 3.1.3.5, 3.1.3.89 | g.210587.CDS.1165 or g.210587.CDS.3913 | -